A KEGG organism pathway
Organism: Legionella pneumophila Paris (serogroup 1) (Prokaryotes > Bacteria > other Gammaproteobacteria > Legionella) (part 2 of 2)
Derived from the reference map by orthology, which does not show that the pathway is active here.

Further reactions
- 4-Coumarate <=> 4-Hydroxystyrene. 4-Coumarate <=> 4-Hydroxystyrene + CO2 (R02952, EC 4.1.1.102). Catalysed by flavin prenyltransferase: lpp2942.
- Sinapyl alcohol <=> Syringyl lignin (R03919, EC 1.11.1.21). Catalysed by catalase-peroxidase: katG (lpp0252), katB (lpp2454).
- Dopamine <=> 3,4-Dihydroxyphenylacetaldehyde. Dopamine + H2O + Oxygen <=> 3,4-Dihydroxyphenylacetaldehyde + Ammonia + Hydrogen peroxide (R04300, EC 1.4.3.21). Catalysed by primary-amine oxidase: lpp2979.
- L-Tyrosine <=> 3-(4-Hydroxyphenyl)pyruvate. L-Tyrosine + 2-Oxoglutarate <=> 3-(4-Hydroxyphenyl)pyruvate + L-Glutamate (R00734, EC 2.6.1.1, 2.6.1.9). Catalysed by aspartate aminotransferase: lpp0085, aspB; histidinol-phosphate aminotransferase: hisC.
- Coniferyl alcohol <=> Guaiacyl lignin (R02596, EC 1.11.1.21). Catalysed by catalase-peroxidase: katG, katB.
- 4-Coumaryl alcohol <=> p-Hydroxyphenyl lignin (R04007, EC 1.11.1.21). Catalysed by catalase-peroxidase: katG, katB.
- Dimethylallyl diphosphate <=> tRNA containing 6-isopentenyladenosine. Dimethylallyl diphosphate + tRNA adenine <=> Diphosphate + tRNA containing 6-isopentenyladenosine (R01122, EC 2.5.1.75). Catalysed by tRNA dimethylallyltransferase: miaA (lpp2751).
- Menaquinone <=> Menaquinol. Menaquinone + H+ + NADH <=> Menaquinol + NAD+ (R02964, EC 1.6.5.2). Catalysed by NAD(P)H dehydrogenase (quinone): wrbA (lpp0700).
- Phylloquinol <=> Phylloquinone. Phylloquinone + NADH + H+ <=> Phylloquinol + NAD+ (R03816, EC 1.6.5.2). Catalysed by NAD(P)H dehydrogenase (quinone): wrbA.
- L-Valine <=> 3-Methyl-2-oxobutanoic acid. L-Valine + H2O + NAD+ <=> 3-Methyl-2-oxobutanoic acid + Ammonia + NADH + H+ (R01434, EC 1.4.1.9). Catalysed by leucine dehydrogenase: lpp2230.
- L-Isoleucine <=> (S)-3-Methyl-2-oxopentanoic acid. L-Isoleucine + NAD+ + H2O <=> (S)-3-Methyl-2-oxopentanoic acid + Ammonia + NADH + H+ (R02196, EC 1.4.1.9). Catalysed by leucine dehydrogenase: lpp2230.
- 2-Oxoglutarate <=> Succinyl-CoA. 2 Reduced ferredoxin + Succinyl-CoA + CO2 + 2 H+ <=> 2 Oxidized ferredoxin + 2-Oxoglutarate + CoA (R01197, EC 1.2.7.11, 1.2.7.3). Catalysed by 2-oxoglutarate/2-oxoacid ferredoxin oxidoreductase subunit alpha: lpp1009; 2-oxoglutarate/2-oxoacid ferredoxin oxidoreductase subunit beta: lpp1010.
- 2-Oxoglutarate <=> Succinyl-CoA. 2-Oxoglutarate + CoA + NAD+ <=> Succinyl-CoA + CO2 + NADH + H+ (R08549, EC 1.2.1.105). Catalysed by 2-oxoglutarate dehydrogenase E1 component: sucA (lpp0597); dihydrolipoyl dehydrogenase: lpd; 2-oxoglutarate dehydrogenase E2 component (dihydrolipoamide succinyltransferase): sucB (lpp0598).
- L-Glutamate <=> L-Glutamyl 5-phosphate. ATP + L-Glutamate <=> ADP + L-Glutamyl 5-phosphate (R00239, EC 2.7.2.11). Catalysed by glutamate 5-kinase: proB (lpp1575).
- Uroporphyrinogen I <=> Coproporphyrinogen I. Uroporphyrinogen I <=> Coproporphyrinogen I + 4 CO2 (R04972, EC 4.1.1.37). Catalysed by uroporphyrinogen decarboxylase: hemE.
- Heme <=> Heme O. Heme + H2O + trans,trans-Farnesyl diphosphate <=> Heme O + Diphosphate (R07411, EC 2.5.1.141). Catalysed by heme o synthase: lpp0479.
- Heme O <=> Heme A. Heme O + H2O + 2 Acceptor <=> Heme A + 2 Reduced acceptor (R07412, EC 1.17.99.9). Catalysed by heme a synthase: lpp0478.
- Heme <=> Biliverdin. Heme + 6 Reduced ferredoxin + 3 Oxygen + 6 H+ <=> Biliverdin + Fe2+ + CO + 6 Oxidized ferredoxin + 3 H2O (R11579, EC 1.14.15.20). Catalysed by heme oxygenase (biliverdin-producing, ferredoxin): lpp0288.
- 3-Phospho-D-glycerate <=> 3-Phospho-D-glyceroyl phosphate. ATP + 3-Phospho-D-glycerate <=> ADP + 3-Phospho-D-glyceroyl phosphate (R01512, EC 2.7.2.3). Catalysed by phosphoglycerate kinase: pgk (lpp0152).
- L-Serine <=> Pyruvate. L-Serine <=> Pyruvate + Ammonia (R00220, EC 4.3.1.17). Catalysed by L-serine dehydratase: sdhL (lpp0854).
- O-Phospho-L-serine <=> 3-Phosphonooxypyruvate. O-Phospho-L-serine + 2-Oxoglutarate <=> 3-Phosphonooxypyruvate + L-Glutamate (R04173, EC 2.6.1.52). Catalysed by phosphoserine aminotransferase: serC (lpp1373).
- L-Cystathionine <=> L-Homocysteine. L-Cystathionine + H2O <=> L-Homocysteine + Ammonia + Pyruvate (R01286, EC 4.4.1.13). Catalysed by cysteine-S-conjugate beta-lyase: metB (lpp0951).
- 2-Phospho-D-glycerate <=> Phosphoenolpyruvate. 2-Phospho-D-glycerate <=> Phosphoenolpyruvate + H2O (R00658, EC 4.2.1.11). Catalysed by enolase 1/2/3: eno (lpp2020).
- 2-Phospho-D-glycerate <=> 3-Phospho-D-glycerate (R01518, EC 5.4.2.12). Catalysed by 2,3-bisphosphoglycerate-independent phosphoglycerate mutase: gpmI (lpp0563).
- Ammonia <=> L-Glutamine. L-Glutamine + H2O <=> L-Glutamate + Ammonia (R00256, EC 3.5.1.2, 6.3.5.5). Catalysed by glutaminase: lpp0311; carbamoyl-phosphate synthase large subunit: carB; carbamoyl-phosphate synthase small subunit: carA; phosphoribosylformylglycinamidine synthase subunit PurQ / glutaminase: purQ (lpp1648).
- L-Proline <=> (S)-1-Pyrroline-5-carboxylate. L-Proline + NAD+ <=> (S)-1-Pyrroline-5-carboxylate + NADH + H+ (R01248, EC 1.5.1.2). Catalysed by pyrroline-5-carboxylate reductase: proC (lpp1997).
- L-Proline <=> (S)-1-Pyrroline-5-carboxylate. L-Proline + NADP+ <=> (S)-1-Pyrroline-5-carboxylate + NADPH + H+ (R01251, EC 1.5.1.2). Catalysed by pyrroline-5-carboxylate reductase: proC.
- L-Proline <=> (S)-1-Pyrroline-5-carboxylate. L-Proline + Quinone <=> (S)-1-Pyrroline-5-carboxylate + Hydroquinone (R01253, EC 1.5.5.2). Catalysed by RHH-type transcriptional regulator, proline utilization regulon repressor / proline dehydrogenase / delta 1-pyrroline-5-carboxylate dehydrogenase: putA (lpp1661).
- ATP + Glycerol <=> ADP + sn-Glycerol 3-phosphate (R00847, EC 2.7.1.30). Catalysed by glycerol kinase: glpK (lpp1369).
- CDP-diacylglycerol <=> Phosphatidylserine. CDP-diacylglycerol + L-Serine <=> CMP + Phosphatidylserine (R01800, EC 2.7.8.8). Catalysed by CDP-diacylglycerol---serine O-phosphatidyltransferase: pssA (lpp0539).
- Phosphatidylserine <=> Phosphatidylethanolamine. Phosphatidylserine <=> Phosphatidylethanolamine + CO2 (R02055, EC 4.1.1.65). Catalysed by phosphatidylserine decarboxylase: psd (lpp3046).
- Phosphatidate <=> CDP-diacylglycerol. CTP + Phosphatidate <=> Diphosphate + CDP-diacylglycerol (R01799, EC 2.7.7.41). Catalysed by phosphatidate cytidylyltransferase: cdsA (lpp0567).
- CDP-diacylglycerol <=> Phosphatidylcholine. CDP-diacylglycerol + Choline <=> CMP + Phosphatidylcholine (R05794, EC 2.7.8.24). Catalysed by phosphatidylcholine synthase: lidK (lpp1542).
- Phosphatidate <=> 1-Acyl-sn-glycerol 3-phosphate. Phosphatidate + CoA <=> 1-Acyl-sn-glycerol 3-phosphate + Acyl-CoA (R02241, EC 2.3.1.51). Catalysed by 1-acyl-sn-glycerol-3-phosphate acyltransferase: lpp0612.
- Phosphatidylethanolamine <=> Phosphatidyl-N-methylethanolamine. S-Adenosyl-L-methionine + Phosphatidylethanolamine <=> S-Adenosyl-L-homocysteine + Phosphatidyl-N-methylethanolamine (R02056, EC 2.1.1.17). Catalysed by phosphatidylethanolamine/phosphatidyl-N-methylethanolamine N-methyltransferase: lpp2097.
- Phosphatidyl-N-methylethanolamine <=> Phosphatidyl-N-dimethylethanolamine. S-Adenosyl-L-methionine + Phosphatidyl-N-methylethanolamine <=> S-Adenosyl-L-homocysteine + Phosphatidyl-N-dimethylethanolamine (R03424, EC 2.1.1.71). Catalysed by phosphatidylethanolamine/phosphatidyl-N-methylethanolamine N-methyltransferase: lpp2097.
- Phosphatidyl-N-dimethylethanolamine <=> Phosphatidylcholine. S-Adenosyl-L-methionine + Phosphatidyl-N-dimethylethanolamine <=> S-Adenosyl-L-homocysteine + Phosphatidylcholine (R01320, EC 2.1.1.71). Catalysed by phosphatidylethanolamine/phosphatidyl-N-methylethanolamine N-methyltransferase: lpp2097.
- ADP <=> ATP. ATP + NDP <=> ADP + Nucleoside triphosphate (R00331, EC 2.7.4.6). Catalysed by nucleoside-diphosphate kinase: ndk (lpp1505).
- L-Glutamate 5-semialdehyde <=> L-Glutamyl 5-phosphate. L-Glutamate 5-semialdehyde + Orthophosphate + NADP+ <=> L-Glutamyl 5-phosphate + NADPH + H+ (R03313, EC 1.2.1.41). Catalysed by glutamate-5-semialdehyde dehydrogenase: proA (lpp1574).
- N-Methylputrescine <=> 1-Methylpyrrolinium. N-Methylputrescine + Oxygen + H+ <=> 1-Methylpyrrolinium + Hydrogen peroxide + Ammonia (R04027, EC 1.4.3.21). Catalysed by primary-amine oxidase: lpp2979.
- sn-Glycerol 3-phosphate <=> Glycerone phosphate. sn-Glycerol 3-phosphate + NAD+ <=> Glycerone phosphate + NADH + H+ (R00842, EC 1.1.1.94). Catalysed by glycerol-3-phosphate dehydrogenase (NAD(P)+): gpsA (lpp2257).
- sn-Glycerol 3-phosphate <=> Glycerone phosphate. sn-Glycerol 3-phosphate + NADP+ <=> Glycerone phosphate + NADPH + H+ (R00844, EC 1.1.1.94). Catalysed by glycerol-3-phosphate dehydrogenase (NAD(P)+): gpsA.
- sn-Glycerol 3-phosphate <=> Glycerone phosphate. sn-Glycerol 3-phosphate + FAD <=> Glycerone phosphate + FADH2 (R00848, EC 1.1.5.3). Catalysed by glycerol-3-phosphate dehydrogenase: glpD (lpp1368).
- sn-Glycerol 3-phosphate <=> 1-Acyl-sn-glycerol 3-phosphate. Acyl phosphate + sn-Glycerol 3-phosphate <=> 1-Acyl-sn-glycerol 3-phosphate + Orthophosphate (R12241, EC 2.3.1.275). Catalysed by acyl phosphate:glycerol-3-phosphate acyltransferase: lpp2305.
- D-Ribulose 5-phosphate <=> D-Xylulose 5-phosphate (R01529, EC 5.1.3.1). Catalysed by ribulose-phosphate 3-epimerase: rpe (lpp0721).
- 2-Polyprenyl-6-methoxyphenol <=> 2-Polyprenyl-6-methoxy-1,4-benzoquinone. 2-Polyprenyl-6-methoxyphenol + Oxygen <=> 2-Polyprenyl-6-methoxy-1,4-benzoquinone + H2O (R08773, EC 1.14.13.-). Catalysed by 2-octaprenyl-6-methoxyphenol hydroxylase: ubiH.
- 2-Polyprenyl-6-methoxy-1,4-benzoquinone <=> 2-Polyprenyl-3-methyl-6-methoxy-1,4-benzoquinone. 2-Polyprenyl-6-methoxy-1,4-benzoquinone + S-Adenosyl-L-methionine <=> 2-Polyprenyl-3-methyl-6-methoxy-1,4-benzoquinone + S-Adenosyl-L-homocysteine (R08774). Catalysed by demethylmenaquinone methyltransferase / 2-methoxy-6-polyprenyl-1,4-benzoquinol methylase: ubiE.
- 2-Polyprenyl-3-methyl-6-methoxy-1,4-benzoquinone <=> 2-Polyprenyl-3-methyl-5-hydroxy-6-methoxy-1,4-benzoquinone. 2-Polyprenyl-3-methyl-6-methoxy-1,4-benzoquinone + Reduced acceptor + Oxygen <=> 2-Polyprenyl-3-methyl-5-hydroxy-6-methoxy-1,4-benzoquinone + Acceptor + H2O (R08775, EC 1.14.13.-). Catalysed by 3-demethoxyubiquinol 3-hydroxylase: lpp0028.
- D-Fructose 6-phosphate <=> D-Fructose 1,6-bisphosphate. ATP + D-Fructose 6-phosphate <=> ADP + D-Fructose 1,6-bisphosphate (R00756, EC 2.7.1.11). Catalysed by ATP-dependent phosphofructokinase / diphosphate-dependent phosphofructokinase: pfp (lpp1888).
- D-Fructose 1,6-bisphosphate <=> Glycerone phosphate + D-Glyceraldehyde 3-phosphate (R01068, EC 4.1.2.13). Catalysed by fructose-bisphosphate aldolase, class I: lpp0535.
- D-Glyceraldehyde 3-phosphate <=> Glycerone phosphate (R01015, EC 5.3.1.1). Catalysed by triosephosphate isomerase (TIM): tpi (lpp2838).
- D-Glyceraldehyde 3-phosphate <=> 3-Phospho-D-glyceroyl phosphate. D-Glyceraldehyde 3-phosphate + Orthophosphate + NAD+ <=> 3-Phospho-D-glyceroyl phosphate + NADH + H+ (R01061, EC 1.2.1.12). Catalysed by glyceraldehyde 3-phosphate dehydrogenase (phosphorylating): gap (lpp0153).
- D-Glyceraldehyde 3-phosphate + D-Fructose 6-phosphate <=> D-Erythrose 4-phosphate + D-Xylulose 5-phosphate. D-Fructose 6-phosphate + D-Glyceraldehyde 3-phosphate <=> D-Erythrose 4-phosphate + D-Xylulose 5-phosphate (R01067, EC 2.2.1.1). Catalysed by transketolase: tkt (lpp0154).
- D-Glyceraldehyde 3-phosphate + Sedoheptulose 7-phosphate <=> D-Xylulose 5-phosphate + D-Ribose 5-phosphate. Sedoheptulose 7-phosphate + D-Glyceraldehyde 3-phosphate <=> D-Ribose 5-phosphate + D-Xylulose 5-phosphate (R01641, EC 2.2.1.1). Catalysed by transketolase: tkt.
- D-Ribose 5-phosphate <=> 5-Phospho-alpha-D-ribose 1-diphosphate. ATP + D-Ribose 5-phosphate <=> AMP + 5-Phospho-alpha-D-ribose 1-diphosphate (R01049, EC 2.7.6.1). Catalysed by ribose-phosphate pyrophosphokinase: prs (lpp0607), lpp2358.
- D-Ribose 5-phosphate <=> D-Ribulose 5-phosphate (R01056, EC 5.3.1.6). Catalysed by ribose 5-phosphate isomerase A: lpp0108.
- D-Fructose 6-phosphate <=> D-Fructose 1,6-bisphosphate. Diphosphate + D-Fructose 6-phosphate <=> Orthophosphate + D-Fructose 1,6-bisphosphate (R00764, EC 2.7.1.90). Catalysed by ATP-dependent phosphofructokinase / diphosphate-dependent phosphofructokinase: pfp.
- 2-Oxoadipate <=> Glutaryl-CoA. 2-Oxoadipate + CoA + NAD+ <=> Glutaryl-CoA + CO2 + NADH + H+ (R01933, EC 1.2.1.-). Catalysed by dihydrolipoyl dehydrogenase: lpd; 2-oxoglutarate dehydrogenase E2 component (dihydrolipoamide succinyltransferase): sucB.
- Glutaryl-CoA <=> Crotonoyl-CoA. Glutaryl-CoA + Electron-transferring flavoprotein <=> Crotonoyl-CoA + Reduced electron-transferring flavoprotein + CO2 (R02488, EC 1.3.8.6). Catalysed by glutaryl-CoA dehydrogenase: gcdH (lpp2632).
- Indole <=> L-Tryptophan. L-Serine + Indole <=> L-Tryptophan + H2O (R00674, EC 4.2.1.20). Catalysed by tryptophan synthase alpha chain: trpA; tryptophan synthase beta chain: trpB.
- L-Arginine <=> Agmatine. L-Arginine <=> Agmatine + CO2 (R00566, EC 4.1.1.19). Catalysed by arginine decarboxylase: speA (lpp0006).
- Agmatine <=> N-Carbamoylputrescine. Agmatine + H2O <=> N-Carbamoylputrescine + Ammonia (R01416, EC 3.5.3.12). Catalysed by agmatine deiminase: lpp0005.
- Isocitrate <=> Oxalosuccinate. Isocitrate + NADP+ <=> Oxalosuccinate + NADPH + H+ (R01899, EC 1.1.1.42). Catalysed by isocitrate dehydrogenase: icd (lpp0878).
- Oxalosuccinate <=> 2-Oxoglutarate. Oxalosuccinate <=> 2-Oxoglutarate + CO2 (R00268, EC 1.1.1.42). Catalysed by isocitrate dehydrogenase: icd.
- (S)-Malate <=> Fumarate. (S)-Malate <=> Fumarate + H2O (R01082, EC 4.2.1.2). Catalysed by fumarate hydratase, class II: fumC (lpp3005).
- D-Glucose 1-phosphate <=> alpha-D-Glucose 6-phosphate (R00959, EC 5.4.2.2). Catalysed by phosphomannomutase / phosphoglucomutase: algC.
- alpha-D-Glucose 6-phosphate <=> beta-D-Glucose 6-phosphate (R02739, EC 5.3.1.9). Catalysed by glucose-6-phosphate isomerase: gpi (lpp0825).
- beta-D-Glucose 6-phosphate <=> D-Glucono-1,5-lactone 6-phosphate. beta-D-Glucose 6-phosphate + NADP+ <=> D-Glucono-1,5-lactone 6-phosphate + NADPH + H+ (R02736, EC 1.1.1.363, 1.1.1.49). Catalysed by glucose-6-phosphate 1-dehydrogenase: zwf (lpp0483).
- D-Glucono-1,5-lactone 6-phosphate <=> 6-Phospho-D-gluconate. D-Glucono-1,5-lactone 6-phosphate + H2O <=> 6-Phospho-D-gluconate (R02035, EC 3.1.1.31). Catalysed by 6-phosphogluconolactonase: pgl (lpp0484).
- beta-D-Glucose 6-phosphate <=> D-Glucono-1,5-lactone 6-phosphate. beta-D-Glucose 6-phosphate + NAD+ <=> D-Glucono-1,5-lactone 6-phosphate + NADH + H+ (R10907, EC 1.1.1.363). Catalysed by glucose-6-phosphate 1-dehydrogenase: zwf.
- alpha-D-Glucose 6-phosphate <=> beta-D-Fructose 6-phosphate (R02740, EC 5.3.1.9). Catalysed by glucose-6-phosphate isomerase: gpi.
- alpha-D-Glucose 6-phosphate <=> D-Fructose 6-phosphate (R13199, EC 5.3.1.9). Catalysed by glucose-6-phosphate isomerase: gpi.
- D-Glucose 1-phosphate <=> D-Glucose 6-phosphate (R08639, EC 5.4.2.2). Catalysed by phosphomannomutase / phosphoglucomutase: algC.
- D-Glucose 6-phosphate <=> D-Glucose. ATP + D-Glucose <=> ADP + D-Glucose 6-phosphate (R00299, EC 2.7.1.2). Catalysed by glucokinase: glk (lpp0486).
- D-Glucose 6-phosphate <=> D-Fructose 6-phosphate (R00771, EC 5.3.1.9). Catalysed by glucose-6-phosphate isomerase: gpi.
- 1D-myo-Inositol 3-phosphate <=> myo-Inositol. 1D-myo-Inositol 3-phosphate + H2O <=> myo-Inositol + Orthophosphate (R01187, EC 3.1.3.25). Catalysed by myo-inositol-1(or 4)-monophosphatase: lpp1712.
- myo-Inositol <=> 2,4,6/3,5-Pentahydroxycyclohexanone. myo-Inositol + NAD+ <=> 2,4,6/3,5-Pentahydroxycyclohexanone + NADH + H+ (R01183, EC 1.1.1.18). Catalysed by myo-inositol 2-dehydrogenase / D-chiro-inositol 1-dehydrogenase: iolG (lpp1623).
- Starch <=> Maltose + Dextrin. Starch <=> Dextrin + Maltose (R02112, EC 3.2.1.1). Catalysed by alpha-amylase: lpp1641, lpp1643.
- Maltodextrin <=> Maltose. Maltodextrin + H2O <=> Maltose (R11262, EC 3.2.1.1). Catalysed by alpha-amylase: lpp1641, lpp1643.
- alpha,alpha-Trehalose <=> D-Glucose. alpha,alpha-Trehalose + H2O <=> 2 D-Glucose (R00010, EC 3.2.1.28). Catalysed by alpha,alpha-trehalase: lpp1844.
- Succinate <=> Succinyl-CoA. ATP + Succinate + CoA <=> ADP + Orthophosphate + Succinyl-CoA (R00405, EC 6.2.1.5). Catalysed by succinyl-CoA synthetase alpha subunit: sucD (lpp0600); succinyl-CoA synthetase beta subunit: sucC (lpp0599).
- Succinate <=> Fumarate. Quinone + Succinate <=> Hydroquinone + Fumarate (R02164, EC 1.3.5.1). Catalysed by succinate dehydrogenase flavoprotein subunit: sdhA (lpp0595); succinate dehydrogenase iron-sulfur subunit: sdhB (lpp0596); succinate dehydrogenase cytochrome b subunit: sdhC (lpp0593); succinate dehydrogenase membrane anchor subunit: sdhD (lpp0594).
- beta-Citronellol <=> (R)-(+)-Citronellal. beta-Citronellol + NAD+ <=> (R)-(+)-Citronellal + NADH + H+ (R10125, EC 1.1.1.-). Catalysed by citronellol/citronellal dehydrogenase: lpp1337.
- Fe-coproporphyrin III <=> Coproporphyrin III. Fe-coproporphyrin III + 2 H+ <=> Coproporphyrin III + Fe2+ (R11329, EC 4.99.1.9). Catalysed by protoporphyrin/coproporphyrin ferrochelatase: hemZ.
- Aminofructose 6-phosphate <=> Iminoerythrose 4-phosphate. Aminofructose 6-phosphate + D-Ribose 5-phosphate <=> Iminoerythrose 4-phosphate + Sedoheptulose 7-phosphate (R06590, EC 2.2.1.1). Catalysed by transketolase: tkt.
- Cadaverine <=> 5-Aminopentanal. Cadaverine + H2O + Oxygen <=> 5-Aminopentanal + Ammonia + Hydrogen peroxide (R06740, EC 1.4.3.21). Catalysed by primary-amine oxidase: lpp2979.
- AMP <=> ADP. ATP + AMP <=> 2 ADP (R00127, EC 2.7.4.3). Catalysed by adenylate kinase: adk (lpp1366).
- IMP <=> 1-(5'-Phosphoribosyl)-5-formamido-4-imidazolecarboxamide. IMP + H2O <=> 1-(5'-Phosphoribosyl)-5-formamido-4-imidazolecarboxamide (R01127, EC 3.5.4.10). Catalysed by phosphoribosylaminoimidazolecarboxamide formyltransferase / IMP cyclohydrolase: purH (lpp0526).
- IMP <=> Xanthosine 5'-phosphate. IMP + NAD+ + H2O <=> Xanthosine 5'-phosphate + NADH + H+ (R01130, EC 1.1.1.205). Catalysed by IMP dehydrogenase: guaB (lpp1688), lpp2902.
- Xanthosine 5'-phosphate <=> Xanthine. Xanthosine 5'-phosphate + Diphosphate <=> Xanthine + 5-Phospho-alpha-D-ribose 1-diphosphate (R02142, EC 2.4.2.8). Catalysed by hypoxanthine phosphoribosyltransferase: ppt (lpp1476).
- Xanthosine 5'-phosphate <=> Xanthosine. Xanthosine 5'-phosphate + H2O <=> Xanthosine + Orthophosphate (R02719, EC 3.1.3.5). Catalysed by 5'-nucleotidase: lpp2731; 5'/3'-nucleotidase: surE (lpp1245).
- Xanthosine <=> Xanthine. Xanthosine + Orthophosphate <=> Xanthine + alpha-D-Ribose 1-phosphate (R02297, EC 2.4.2.1). Catalysed by purine-nucleoside phosphorylase: xapA (lpp1389).
- L-Asparagine <=> L-Aspartate. L-Asparagine + H2O <=> L-Aspartate + Ammonia (R00485, EC 3.5.1.1). Catalysed by L-asparaginase: asg (lpp2932).
- N-Acetylornithine <=> L-Ornithine. N-Acetylornithine + H2O <=> Acetate + L-Ornithine (R00669, EC 3.5.1.16). Catalysed by acetylornithine deacetylase: lpp1166.
- Ethanol <=> Acetaldehyde. Ethanol + NADP+ <=> Acetaldehyde + NADPH + H+ (R00746, EC 1.1.1.2). Catalysed by alcohol dehydrogenase (NADP+): lpp0663.
- Ethanol <=> Acetaldehyde. Ethanol + NAD+ <=> Acetaldehyde + NADH + H+ (R00754, EC 1.1.1.1). Catalysed by alcohol dehydrogenase, propanol-preferring: lpp2558.
- 5-Phosphoribosylamine <=> 5-Phospho-alpha-D-ribose 1-diphosphate. 5-Phosphoribosylamine + Diphosphate + L-Glutamate <=> L-Glutamine + 5-Phospho-alpha-D-ribose 1-diphosphate + H2O (R01072, EC 2.4.2.14). Catalysed by amidophosphoribosyltransferase: purF (lpp1646).
- L-Leucine <=> 4-Methyl-2-oxopentanoate. L-Leucine + H2O + NAD+ <=> 4-Methyl-2-oxopentanoate + Ammonia + NADH + H+ (R01088, EC 1.4.1.9). Catalysed by leucine dehydrogenase: lpp2230.
- Butanoyl-CoA <=> Crotonoyl-CoA. Butanoyl-CoA + FAD <=> FADH2 + Crotonoyl-CoA (R01175, EC 1.3.8.1). Catalysed by butyryl-CoA dehydrogenase: lpp0931.
- beta-D-Glucose <=> beta-D-Glucose 6-phosphate. ATP + beta-D-Glucose <=> ADP + beta-D-Glucose 6-phosphate (R01600, EC 2.7.1.2). Catalysed by glucokinase: glk.
- alpha-D-Glucose <=> alpha-D-Glucose 6-phosphate. ATP + alpha-D-Glucose <=> ADP + alpha-D-Glucose 6-phosphate (R01786, EC 2.7.1.2). Catalysed by glucokinase: glk.
- (S)-3-Hydroxybutanoyl-CoA <=> Acetoacetyl-CoA. (S)-3-Hydroxybutanoyl-CoA + NAD+ <=> Acetoacetyl-CoA + NADH + H+ (R01975, EC 1.1.1.35). Catalysed by 3-hydroxyacyl-CoA dehydrogenase / enoyl-CoA hydratase / 3-hydroxybutyryl-CoA epimerase: lpp1554.
- N-Acetylornithine <=> N-Acetyl-L-glutamate 5-semialdehyde. N-Acetylornithine + 2-Oxoglutarate <=> N-Acetyl-L-glutamate 5-semialdehyde + L-Glutamate (R02283, EC 2.6.1.11). Catalysed by acetylornithine/N-succinyldiaminopimelate aminotransferase: argD (lpp3040).
- (S)-3-Hydroxybutanoyl-CoA <=> Crotonoyl-CoA. (S)-3-Hydroxybutanoyl-CoA <=> Crotonoyl-CoA + H2O (R03026, EC 4.2.1.150, 4.2.1.17). Catalysed by short-chain-enoyl-CoA hydratase: lpp0932; 3-hydroxyacyl-CoA dehydrogenase / enoyl-CoA hydratase / 3-hydroxybutyryl-CoA epimerase: lpp1554.
- (S)-2-Methylbutanoyl-CoA <=> 2-Methylbut-2-enoyl-CoA. (S)-2-Methylbutanoyl-CoA + Acceptor <=> 2-Methylbut-2-enoyl-CoA + Reduced acceptor (R03172, EC 1.3.8.1). Catalysed by butyryl-CoA dehydrogenase: lpp0931.
- Links (S)-2-Methylbutanoyl-CoA and CoA. (S)-2-Methylbutanoyl-CoA + Enzyme N6-(dihydrolipoyl)lysine <=> CoA + [Dihydrolipoyllysine-residue (2-methylpropanoyl)transferase] S-(2-methylbutanoyl)dihydrolipoyllysine (R03174, EC 2.3.1.168). Catalysed by 2-oxoisovalerate dehydrogenase E2 component (dihydrolipoyl transacylase): lpp1517.
- 5-Phosphoribosylamine <=> 5'-Phosphoribosylglycinamide. ATP + 5-Phosphoribosylamine + Glycine <=> ADP + Orthophosphate + 5'-Phosphoribosylglycinamide (R04144, EC 6.3.4.13). Catalysed by phosphoribosylamine---glycine ligase: purD (lpp1645).
- 5'-Phosphoribosylglycinamide <=> 5'-Phosphoribosyl-N-formylglycinamide. 10-Formyltetrahydrofolate + 5'-Phosphoribosylglycinamide <=> Tetrahydrofolate + 5'-Phosphoribosyl-N-formylglycinamide (R04325, EC 2.1.2.2). Catalysed by phosphoribosylglycinamide formyltransferase 1: purN (lpp1644).
- 5'-Phosphoribosyl-N-formylglycinamide <=> 2-(Formamido)-N1-(5'-phosphoribosyl)acetamidine. ATP + 5'-Phosphoribosyl-N-formylglycinamide + L-Glutamine + H2O <=> ADP + Orthophosphate + 2-(Formamido)-N1-(5'-phosphoribosyl)acetamidine + L-Glutamate (R04463, EC 6.3.5.3). Catalysed by phosphoribosylformylglycinamidine synthase subunit PurQ / glutaminase: purQ; phosphoribosylformylglycinamidine synthase subunit PurL: purL (lpp1650).
- 2-(Formamido)-N1-(5'-phosphoribosyl)acetamidine <=> Aminoimidazole ribotide. ATP + 2-(Formamido)-N1-(5'-phosphoribosyl)acetamidine <=> ADP + Orthophosphate + Aminoimidazole ribotide (R04208, EC 6.3.3.1). Catalysed by phosphoribosylformylglycinamidine cyclo-ligase: purM (lpp1649).
- Aminoimidazole ribotide <=> 5-Carboxyamino-1-(5-phospho-D-ribosyl)imidazole. ATP + Aminoimidazole ribotide + HCO3- <=> ADP + Orthophosphate + 5-Carboxyamino-1-(5-phospho-D-ribosyl)imidazole (R07404, EC 6.3.4.18). Catalysed by 5-(carboxyamino)imidazole ribonucleotide synthase: purK (lpp0276).
- 5-Carboxyamino-1-(5-phospho-D-ribosyl)imidazole <=> 1-(5-Phospho-D-ribosyl)-5-amino-4-imidazolecarboxylate (R07405, EC 5.4.99.18). Catalysed by 5-(carboxyamino)imidazole ribonucleotide mutase: purE (lpp0277).
- 1-(5-Phospho-D-ribosyl)-5-amino-4-imidazolecarboxylate <=> 1-(5'-Phosphoribosyl)-5-amino-4-(N-succinocarboxamide)-imidazole. ATP + 1-(5-Phospho-D-ribosyl)-5-amino-4-imidazolecarboxylate + L-Aspartate <=> ADP + Orthophosphate + 1-(5'-Phosphoribosyl)-5-amino-4-(N-succinocarboxamide)-imidazole (R04591, EC 6.3.2.6). Catalysed by phosphoribosylaminoimidazole-succinocarboxamide synthase: purC (lpp1647).
- 1-(5'-Phosphoribosyl)-5-amino-4-(N-succinocarboxamide)-imidazole <=> 1-(5'-Phosphoribosyl)-5-amino-4-imidazolecarboxamide. 1-(5'-Phosphoribosyl)-5-amino-4-(N-succinocarboxamide)-imidazole <=> Fumarate + 1-(5'-Phosphoribosyl)-5-amino-4-imidazolecarboxamide (R04559, EC 4.3.2.2). Catalysed by adenylosuccinate lyase: purB (lpp0863).
- 1-(5'-Phosphoribosyl)-5-amino-4-imidazolecarboxamide <=> 1-(5'-Phosphoribosyl)-5-formamido-4-imidazolecarboxamide. 10-Formyltetrahydrofolate + 1-(5'-Phosphoribosyl)-5-amino-4-imidazolecarboxamide <=> Tetrahydrofolate + 1-(5'-Phosphoribosyl)-5-formamido-4-imidazolecarboxamide (R04560, EC 2.1.2.3). Catalysed by phosphoribosylaminoimidazolecarboxamide formyltransferase / IMP cyclohydrolase: purH.
- (2S,3S)-3-Hydroxy-2-methylbutanoyl-CoA <=> 2-Methylacetoacetyl-CoA. (2S,3S)-3-Hydroxy-2-methylbutanoyl-CoA + NAD+ <=> 2-Methylacetoacetyl-CoA + NADH + H+ (R04203, EC 1.1.1.35). Catalysed by 3-hydroxyacyl-CoA dehydrogenase / enoyl-CoA hydratase / 3-hydroxybutyryl-CoA epimerase: lpp1554.
- (2S,3S)-3-Hydroxy-2-methylbutanoyl-CoA <=> 2-Methylbut-2-enoyl-CoA. (2S,3S)-3-Hydroxy-2-methylbutanoyl-CoA <=> 2-Methylbut-2-enoyl-CoA + H2O (R04204, EC 4.2.1.17). Catalysed by 3-hydroxyacyl-CoA dehydrogenase / enoyl-CoA hydratase / 3-hydroxybutyryl-CoA epimerase: lpp1554.
- 2-Octaprenyl-6-methoxy-1,4-benzoquinone <=> 2-Octaprenyl-3-methyl-6-methoxy-1,4-benzoquinone. 2-Octaprenyl-6-methoxy-1,4-benzoquinone + S-Adenosyl-L-methionine <=> 2-Octaprenyl-3-methyl-6-methoxy-1,4-benzoquinone + S-Adenosyl-L-homocysteine (R04990). Catalysed by demethylmenaquinone methyltransferase / 2-methoxy-6-polyprenyl-1,4-benzoquinol methylase: ubiE.
- 2-Octaprenyl-3-methyl-5-hydroxy-6-methoxy-1,4-benzoquinone <=> Ubiquinone-8. 2-Octaprenyl-3-methyl-5-hydroxy-6-methoxy-1,4-benzoquinone + S-Adenosyl-L-methionine <=> Ubiquinone-8 + S-Adenosyl-L-homocysteine (R05614, EC 2.1.1.64). Catalysed by 2-polyprenyl-6-hydroxyphenyl methylase / 3-demethylubiquinone-9 3-methyltransferase: ubiG.
- (S)-3-Methyl-2-oxopentanoic acid + Enzyme N6-(lipoyl)lysine <=> [Dihydrolipoyllysine-residue (2-methylpropanoyl)transferase] S-(2-methylbutanoyl)dihydrolipoyllysine + CO2 (R04225, EC 1.2.4.4). Catalysed by 2-oxoisovalerate dehydrogenase E1 component subunit alpha: lpp1515; 2-oxoisovalerate dehydrogenase E1 component subunit beta: lpp1516; 2-oxoisovalerate dehydrogenase E1 component: lpp2633.
- Enzyme N6-(dihydrolipoyl)lysine + NAD+ <=> Enzyme N6-(lipoyl)lysine + NADH + H+ (R07618, EC 1.8.1.4). Catalysed by dihydrolipoyl dehydrogenase: lpd.

Other genes on the map
- lpp2562: homospermidine synthase [K00808; EC 2.5.1.44]
- lpp1157: hypothetical protein [K01568; EC 4.1.1.1]
- plsX (lpp1347): Fatty acid/phospholipid synthesis protein [K03621; EC 2.3.1.274]
- lpp0007: hypothetical protein [K12251; EC 3.5.1.53]
- lpp0237: hypothetical protein [K22874; EC 1.14.20.9, 1.14.20.10]
- lpp0236: hypothetical protein [K22952; EC 4.1.99.24]

This pathway is Biosynthesis of secondary metabolites - Legionella pneumophila Paris (serogroup 1).
KEGG pathway lpp01110

Modules complete in this genome
- Shikimate pathway, phosphoenolpyruvate + erythrose-4P => chorismate (M00022)
- Tryptophan biosynthesis, chorismate => tryptophan (M00023)
- C10-C20 isoprenoid biosynthesis, bacteria (M00364)
- Histidine biosynthesis, PRPP => histidine (M00026)
- Heme biosynthesis, plants and bacteria, glutamate => heme (M00121)
- dTDP-L-Rha biosynthesis, Glc-1P => dTDP-L-Rha (M00793)

Related pathways
- Glycolysis / Gluconeogenesis; Citrate cycle (TCA cycle); Pentose phosphate pathway; Ubiquinone and other terpenoid-quinone biosynthesis; Arginine biosynthesis; Purine metabolism; Alanine, aspartate and glutamate metabolism; Glycine, serine and threonine metabolism; Monobactam biosynthesis; Cysteine and methionine metabolism; Valine, leucine and isoleucine degradation; Valine, leucine and isoleucine biosynthesis; Lysine biosynthesis; Carbapenem biosynthesis; Histidine metabolism; Tryptophan metabolism; Phenylalanine, tyrosine and tryptophan biosynthesis; Novobiocin biosynthesis; Cyanoamino acid metabolism; Starch and sucrose metabolism; Streptomycin biosynthesis; Polyketide sugar unit biosynthesis; Acarbose and validamycin biosynthesis; Glycerophospholipid metabolism; alpha-Linolenic acid metabolism; Glyoxylate and dicarboxylate metabolism; Butanoate metabolism; Riboflavin metabolism; Pantothenate and CoA biosynthesis; Porphyrin metabolism; Terpenoid backbone biosynthesis; Biosynthesis of various other secondary metabolites; Biosynthesis of various plant secondary metabolites
